De Novo Triacylglycerol Biosynthesis TG(20:0/i-16:0/16:0) (SMP0159904)

Organism: Bos taurus
Category: Metabolite Pathway / Metabolic
Propagated by homology from SMP0034191

Description
A triglyceride (TG, triacylglycerol, TAG, or triacylglyceride) is an ester derived from glycerol and three fatty acids. Triglycerides are the main constituents of body fat in humans and other animals, as well as vegetable fat. They are also present in the blood to enable the bidirectional transference of adipose fat and blood glucose from the liver, and are a major component of human skin oils. (Wikipedia) De novo biosynthesis of triglycerides is also known as the phosphatidic acid pathway, and it is mainly associated with the liver and adipose tissue. All membrane-localized enzymes are coloured dark green in the image. First, dihydroxyacetone phosphate (or glycerone phosphate) from glycolysis is used by the cytosolic enzyme glycerol-3-phosphate dehydrogenase [NAD(+)] to synthesize sn-glycerol 3-phosphate. Second, the mitochondrial outer membrane enzyme glycerol-3-phosphate acyltransferase esterifies an acyl-group to the sn-1 position of sn-glycerol 3-phosphate to form 1-acyl-sn-glycerol 3-phosphate (lysophosphatidic acid or LPA). The next three steps are localized to the endoplasmic reticulum membrane. The enzyme 1-acyl-sn-glycerol-3-phosphate acyltransferase converts LPA into phosphatidic acid (1,2-diacyl-sn-glycerol 3-phosphate) by esterifying an acyl-group to the sn-2 position of the glycerol backbone. Next, magnesium-dependent phosphatidate phosphatase catalyzes the conversion of phosphatidic acid into diacylglycerol. Last, the enzyme diacylglycerol O-acyltransferase synthesizes triacylglycerol from diacylglycerol and a fatty acyl-CoA.

Reactions among these elements
1. Dihydroxyacetone phosphate + NADH => Glycerol 3-phosphate + NAD; catalyst: Glycerol-3-phosphate dehydrogenase [NAD(+)], cytoplasmic (GPD1)
2. Eicosanoyl-CoA + Glycerol 3-phosphate => Coenzyme A + LysoPA(20:0/0:0); catalyst: Glycerol-3-phosphate acyltransferase (GNPAT)
3. LysoPA(20:0/0:0) + Isohexadecanoyl-CoA => Coenzyme A + PA(20:0/i-16:0); catalyst: 1-Acyl-sn-glycerol-3-phosphate acyltransferase (AGPAT1)
4. PA(20:0/i-16:0) + Water => DG(20:0/i-16:0/0:0) + Phosphate; catalyst: Phosphatidate phosphatase

Proteins
Glycerol-3-phosphate dehydrogenase [NAD(+)], cytoplasmic (GPD1, Q5EA88)

Metabolites
Coenzyme A; DG(20:0/i-16:0/0:0); Dihydroxyacetone phosphate; Eicosanoyl-CoA; Glycerol 3-phosphate; Hydrogen Ion; Isohexadecanoyl-CoA; LysoPA(20:0/0:0); NAD; NADH; PA(20:0/i-16:0); Phosphate; TG(20:0/i-16:0/16:0); Water

References
PMID 16305752, PMID 16276094, PMID 11860120, PMID 19393038, PMID 11827942, PMID 12077321